One subsystem of Lactobacillus_casei_DSM_20011_=_JCM_1134_SEED_model (KayMug04/lcaseidsm20011-), a genome-scale metabolic model of Lacticaseibacillus casei DSM 20011 = JCM 1134 = ATCC 393: 11 reactions and 7 genes.
The model file names no subsystems; reactions are grouped by the subsystem or pathway that their identifiers have in BiGG, VMH, KEGG or MetaCyc, so a group may be only a fragment of its pathway.

reaction | equation | compartment | EC | gene rule | PMID
CoA:apo-[acyl-carrier-protein] pantetheinephosphotransferase | CoA + apo-ACP <-> Adenosine 3-5-bisphosphate + ACP | cytosol_0 | 2.7.8.-, 2.7.8.7 | fig|1423732.4.peg.1329 | -
ATP:pantothenate 4'-phosphotransferase | ATP + PAN <-> ADP + H+ + 4-phosphopantothenate | cytosol_0 | 2.7.1.33 | fig|1423732.4.peg.1162 or fig|1423732.4.peg.1162 | -
4 Phosphopantothenate L cysteine ligase | CTP + L-Cysteine + 4-phosphopantothenate -> PPi + CMP + 2 H+ + (R)-4'-Phosphopantothenoyl-L-cysteine | cytosol_0 | 6.3.2.5 | fig|1423732.4.peg.927 | -
ATP:pantothenate 4'-phosphotransferase | ATP + N-Pantothenoylcysteine <-> ADP + H+ + (R)-4'-Phosphopantothenoyl-L-cysteine | cytosol_0 | 2.7.1.33 | fig|1423732.4.peg.1162 | -
N-[(R)-4'-Phosphopantothenoyl]-L-cysteine carboxy-lyase | H+ + (R)-4'-Phosphopantothenoyl-L-cysteine -> CO2 + Phosphopantetheine | cytosol_0 | 4.1.1.36 | (fig|1423732.4.peg.927) and (fig|1423732.4.peg.927) | -
ATP:pantetheine-4'-phosphate adenylyltransferase | ATP + Phosphopantetheine <-> PPi + Dephospho-CoA | cytosol_0 | 2.7.7.3 | fig|1423732.4.peg.2189 | -
ATP:dephospho-CoA 3'-phosphotransferase | ATP + Dephospho-CoA -> ADP + CoA + H+ | cytosol_0 | 2.7.1.24 | fig|1423732.4.peg.2363 | -
ATP:pantothenate 4'-phosphotransferase | ATP + Pantetheine <-> ADP + H+ + Phosphopantetheine | cytosol_0 | 2.7.1.33, 2.7.1.34 | fig|1423732.4.peg.1162 | -
4 Phosphopantothenate L cysteine ligase | ATP + L-Cysteine + 4-phosphopantothenate -> PPi + AMP + 2 H+ + (R)-4'-Phosphopantothenoyl-L-cysteine | cytosol_0 | 6.3.2.5, 6.3.2.51 | fig|1423732.4.peg.927 | -
Pantoate NADP plus 2 oxidoreductase | NADP + Pantoate <-> NADPH + H+ + 2-Dehydropantoate | cytosol_0 | 1.1.1.169 | fig|1423732.4.peg.71 or fig|1423732.4.peg.71 | -
5 10 Methylenetetrahydrofolate 3 methyl 2 oxobutanoate hydroxymethyltransferase | H2O + 3-Methyl-2-oxobutanoate + 5-10-Methylenetetrahydrofolate <-> Tetrahydrofolate + 2-Dehydropantoate | cytosol_0 | 2.1.2.11 | fig|1423732.4.peg.2322 | -

Genes: fig|1423732.4.peg.927, fig|1423732.4.peg.2363, fig|1423732.4.peg.2189, fig|1423732.4.peg.1329, fig|1423732.4.peg.1162, fig|1423732.4.peg.71, fig|1423732.4.peg.2322

Subsystem: Pantothenate and CoA biosynthesis